Cyanoamino acid metabolism - Exiguobacterium sp. AT1b
KEGG pathway eat00460
Organism: Exiguobacterium sp. AT1b (Prokaryotes > Bacteria > Bacilli > Exiguobacterium)
Genes are placed on KEGG's reference pathway by orthology. The organism may not use every step.
Class: Metabolism > Metabolism of other amino acids

Reactions
* L-Aspartate => L-Asparagine. ATP + L-Aspartate + Ammonia <=> AMP + Diphosphate + L-Asparagine (R00483, EC 6.3.1.1). Catalysed by aspartate--ammonia ligase: EAT1b_2325.
* L-Asparagine => L-Aspartate. L-Asparagine + H2O <=> L-Aspartate + Ammonia (R00485, EC 3.5.1.1). Catalysed by L-asparaginase: EAT1b_2982.
* Dhurrin => (S)-4-Hydroxymandelonitrile. Dhurrin + H2O <=> (S)-4-Hydroxymandelonitrile + beta-D-Glucose (R10035, EC 3.2.1.21). Catalysed by beta-glucosidase: EAT1b_1776; beta-glucosidase: EAT1b_2183.
* Glycine <=> L-Serine. 5,10-Methylenetetrahydrofolate + Glycine + H2O <=> Tetrahydrofolate + L-Serine (R00945, EC 2.1.2.1). Catalysed by glycine hydroxymethyltransferase: EAT1b_1325.
* Prunasin => Mandelonitrile. Prunasin + H2O <=> Mandelonitrile + D-Glucose (R02558, EC 3.2.1.21). Catalysed by beta-glucosidase: EAT1b_1776; beta-glucosidase: EAT1b_2183.
* Amygdalin => Prunasin. Prunasin + D-Glucose <=> Amygdalin + H2O (R02985, EC 3.2.1.21). Catalysed by beta-glucosidase: EAT1b_1776; beta-glucosidase: EAT1b_2183.
* Lotaustralin => (2R)-2-Hydroxy-2-methylbutanenitrile. Lotaustralin + H2O <=> (2R)-2-Hydroxy-2-methylbutanenitrile + beta-D-Glucose (R10039, EC 3.2.1.21). Catalysed by beta-glucosidase: EAT1b_1776; beta-glucosidase: EAT1b_2183.
* Linamarin => Acetone cyanohydrin. Linamarin + H2O <=> Acetone cyanohydrin + beta-D-Glucose (R10040, EC 3.2.1.21). Catalysed by beta-glucosidase: EAT1b_1776; beta-glucosidase: EAT1b_2183.
